Carbon metabolism - Chryseobacterium shandongense
KEGG pathway csha01200
Organism: Chryseobacterium shandongense (Prokaryotes > Bacteria > Bacteroidota > Chryseobacterium)
Derived from the reference map by orthology, which does not show that the pathway is active here.
Class: Pathway map

Carbon metabolism is the most basic aspect of life. This map presents an overall view of central carbon metabolism, where the number of carbons is shown for each compound denoted by a circle, excluding a cofactor (CoA, CoM, THF, or THMPT) that is replaced by an asterisk. The map contains carbon utilization pathways of glycolysis (map00010), pentose phosphate pathway (map00030), and citrate cycle (map00020), and six known carbon fixation pathways (map00710 and map00720) as well as some pathways of methane metabolism (map00680). The six carbon fixation pathways are: (1) reductive pentose phosphate cycle (Calvin cycle) in plants and cyanobacteria that perform oxygenic photosynthesis, (2) reductive citrate cycle in photosynthetic green sulfur bacteria and some chemolithoautotrophs, (3) 3-hydroxypropionate bi-cycle in photosynthetic green nonsulfur bacteria, two variants of 4-hydroxybutyrate pathways in Crenarchaeota called (4) hydroxypropionate-hydroxybutyrate cycle and (5) dicarboxylate-hydroxybutyrate cycle, and (6) reductive acetyl-CoA pathway in methanogenic bacteria.

## Pentose phosphate pathway (Pentose phosphate cycle) (module M00004, complete in this genome)
Step 1: beta-D-Glucose 6-phosphate => D-Glucono-1,5-lactone 6-phosphate. beta-D-Glucose 6-phosphate + NADP+ <=> D-Glucono-1,5-lactone 6-phosphate + NADPH + H+ (R02736, EC 1.1.1.363, 1.1.1.49). Catalysed by glucose-6-phosphate 1-dehydrogenase: EG350_11770. Alternatively: beta-D-Glucose 6-phosphate + NAD+ <=> D-Glucono-1,5-lactone 6-phosphate + NADH + H+ (R10907, EC 1.1.1.363). Catalysed by glucose-6-phosphate 1-dehydrogenase: EG350_11770.
Step 2: D-Glucono-1,5-lactone 6-phosphate => 6-Phospho-D-gluconate. D-Glucono-1,5-lactone 6-phosphate + H2O <=> 6-Phospho-D-gluconate (R02035, EC 3.1.1.31). Catalysed by 6-phosphogluconolactonase: pgl (EG350_11765).
Step 3: 6-Phospho-D-gluconate => D-Ribulose 5-phosphate. 6-Phospho-D-gluconate + NADP+ <=> D-Ribulose 5-phosphate + CO2 + NADPH + H+ (R01528, EC 1.1.1.44). Catalysed by 6-phosphogluconate dehydrogenase: gndA (EG350_11775). Alternatively: 6-Phospho-D-gluconate + NAD+ <=> D-Ribulose 5-phosphate + CO2 + NADH + H+ (R10221, EC 1.1.1.343). Catalysed by 6-phosphogluconate dehydrogenase: gndA.
Step 4: D-Ribulose 5-phosphate <=> D-Xylulose 5-phosphate (R01529, EC 5.1.3.1). Catalysed by ribulose-phosphate 3-epimerase: EG350_10750.
Step 5: From the product of step 3: D-Ribulose 5-phosphate <=> D-Ribose 5-phosphate. D-Ribose 5-phosphate <=> D-Ribulose 5-phosphate (R01056, EC 5.3.1.6). Catalysed by ribose 5-phosphate isomerase B: rpiB (EG350_00165).
Step 6: D-Ribose 5-phosphate + D-Xylulose 5-phosphate <=> Sedoheptulose 7-phosphate + D-Glyceraldehyde 3-phosphate. Sedoheptulose 7-phosphate + D-Glyceraldehyde 3-phosphate <=> D-Ribose 5-phosphate + D-Xylulose 5-phosphate (R01641, EC 2.2.1.1). Catalysed by transketolase: EG350_05085, EG350_05090.
Step 7: Sedoheptulose 7-phosphate + D-Glyceraldehyde 3-phosphate <=> D-Erythrose 4-phosphate + D-Fructose 6-phosphate (R08575, EC 2.2.1.2). Catalysed by transaldolase: fsa (EG350_09080).
Step 8: D-Erythrose 4-phosphate + D-Xylulose 5-phosphate <=> D-Fructose 6-phosphate + D-Glyceraldehyde 3-phosphate. D-Fructose 6-phosphate + D-Glyceraldehyde 3-phosphate <=> D-Erythrose 4-phosphate + D-Xylulose 5-phosphate (R01067, EC 2.2.1.1). Catalysed by transketolase: EG350_05085, EG350_05090.
Step 9: D-Fructose 6-phosphate <=> alpha-D-Glucose 6-phosphate. alpha-D-Glucose 6-phosphate <=> D-Fructose 6-phosphate (R13199, EC 5.3.1.9). Catalysed by glucose-6-phosphate isomerase: EG350_01085.
Step 10: alpha-D-Glucose 6-phosphate <=> beta-D-Glucose 6-phosphate (R02739, EC 5.3.1.9). Catalysed by glucose-6-phosphate isomerase: EG350_01085.

## Glycolysis (Embden-Meyerhof pathway), glucose => pyruvate (module M00001, complete in this genome)
Step 1: alpha-D-Glucose => alpha-D-Glucose 6-phosphate. ATP + alpha-D-Glucose <=> ADP + alpha-D-Glucose 6-phosphate (R01786, EC 2.7.1.2). Catalysed by glucokinase: EG350_13505; glucokinase: EG350_19505.
Step 2: alpha-D-Glucose 6-phosphate <=> D-Fructose 6-phosphate. Reaction R13199 (EG350_01085), as in step 9 of module M00004.
Step 3: D-Fructose 6-phosphate => D-Fructose 1,6-bisphosphate. ATP + D-Fructose 6-phosphate <=> ADP + D-Fructose 1,6-bisphosphate (R00756, EC 2.7.1.11). Catalysed by 6-phosphofructokinase 1: pfkA (EG350_03095).
Step 4: D-Fructose 1,6-bisphosphate <=> Glycerone phosphate + D-Glyceraldehyde 3-phosphate (R01068, EC 4.1.2.13). Catalysed by fructose-bisphosphate aldolase, class II: EG350_00455.
Step 5: Glycerone phosphate <=> D-Glyceraldehyde 3-phosphate. D-Glyceraldehyde 3-phosphate <=> Glycerone phosphate (R01015, EC 5.3.1.1). Catalysed by triosephosphate isomerase (TIM): EG350_13415.
Step 6: D-Glyceraldehyde 3-phosphate <=> 3-Phospho-D-glyceroyl phosphate. D-Glyceraldehyde 3-phosphate + Orthophosphate + NAD+ <=> 3-Phospho-D-glyceroyl phosphate + NADH + H+ (R01061, EC 1.2.1.12). Catalysed by glyceraldehyde 3-phosphate dehydrogenase (phosphorylating): gap (EG350_03090).
Step 7: 3-Phospho-D-glyceroyl phosphate <=> 3-Phospho-D-glycerate. ATP + 3-Phospho-D-glycerate <=> ADP + 3-Phospho-D-glyceroyl phosphate (R01512, EC 2.7.2.3). Catalysed by phosphoglycerate kinase: pgk (EG350_00170).
Step 8: 3-Phospho-D-glycerate <=> 2-Phospho-D-glycerate. 2-Phospho-D-glycerate <=> 3-Phospho-D-glycerate (R01518, EC 5.4.2.12). Catalysed by 2,3-bisphosphoglycerate-independent phosphoglycerate mutase: EG350_10940.
Step 9: 2-Phospho-D-glycerate <=> Phosphoenolpyruvate. 2-Phospho-D-glycerate <=> Phosphoenolpyruvate + H2O (R00658, EC 4.2.1.11). Catalysed by enolase 1/2/3: EG350_18060.
Step 10: Phosphoenolpyruvate => Pyruvate. ATP + Pyruvate <=> ADP + Phosphoenolpyruvate (R00200, EC 2.7.1.40). Catalysed by pyruvate kinase: pyk (EG350_02435).

## Citrate cycle (TCA cycle, Krebs cycle) (module M00009, complete in this genome)
Step 1: Acetyl-CoA + Oxaloacetate <=> Citrate. Citrate + CoA <=> Acetyl-CoA + H2O + Oxaloacetate (R00351, EC 2.3.3.1). Catalysed by citrate synthase: EG350_18055.
Step 2: Citrate => Isocitrate. Citrate <=> cis-Aconitate + H2O (R01325, EC 4.2.1.3). Catalysed by aconitate hydratase A / 2-methylisocitrate dehydratase: EG350_01375. Then: Isocitrate <=> cis-Aconitate + H2O (R01900, EC 4.2.1.3). Catalysed by aconitate hydratase A / 2-methylisocitrate dehydratase: EG350_01375. Alternatively: Citrate <=> Isocitrate (R01324, EC 4.2.1.3). Catalysed by aconitate hydratase A / 2-methylisocitrate dehydratase: EG350_01375.
Step 3: Isocitrate => 2-Oxoglutarate. Isocitrate + NADP+ <=> Oxalosuccinate + NADPH + H+ (R01899, EC 1.1.1.42). Catalysed by isocitrate dehydrogenase: EG350_13060. Then: Oxalosuccinate <=> 2-Oxoglutarate + CO2 (R00268, EC 1.1.1.42). Catalysed by isocitrate dehydrogenase: EG350_13060. Alternatively: Isocitrate + NADP+ <=> 2-Oxoglutarate + CO2 + NADPH + H+ (R00267, EC 1.1.1.42). Catalysed by isocitrate dehydrogenase: EG350_13060.
Step 4: 2-Oxoglutarate + Enzyme N6-(lipoyl)lysine => [Dihydrolipoyllysine-residue succinyltransferase] S-succinyldihydrolipoyllysine. 2-Oxoglutarate + Thiamin diphosphate <=> 3-Carboxy-1-hydroxypropyl-ThPP + CO2 (R00621, EC 1.2.4.2). Catalysed by 2-oxoglutarate dehydrogenase E1 component: EG350_09315. Then: 3-Carboxy-1-hydroxypropyl-ThPP + Enzyme N6-(lipoyl)lysine <=> [Dihydrolipoyllysine-residue succinyltransferase] S-succinyldihydrolipoyllysine + Thiamin diphosphate (R03316, EC 1.2.4.2). Catalysed by 2-oxoglutarate dehydrogenase E1 component: EG350_09315. Alternatively: 2-Oxoglutarate + Enzyme N6-(lipoyl)lysine <=> [Dihydrolipoyllysine-residue succinyltransferase] S-succinyldihydrolipoyllysine + CO2 (R01700, EC 1.2.4.2). Catalysed by 2-oxoglutarate dehydrogenase E1 component: EG350_09315.
Step 5: [Dihydrolipoyllysine-residue succinyltransferase] S-succinyldihydrolipoyllysine => Succinyl-CoA + Enzyme N6-(dihydrolipoyl)lysine. Succinyl-CoA + Enzyme N6-(dihydrolipoyl)lysine <=> CoA + [Dihydrolipoyllysine-residue succinyltransferase] S-succinyldihydrolipoyllysine (R02570, EC 2.3.1.61). Catalysed by 2-oxoglutarate dehydrogenase E2 component (dihydrolipoamide succinyltransferase): odhB (EG350_09320), EG350_09375.
Step 6: Enzyme N6-(dihydrolipoyl)lysine => Enzyme N6-(lipoyl)lysine. Enzyme N6-(dihydrolipoyl)lysine + NAD+ <=> Enzyme N6-(lipoyl)lysine + NADH + H+ (R07618, EC 1.8.1.4). Catalysed by dihydrolipoyl dehydrogenase: lpdA (EG350_07530), lpdA (EG350_09145).
Step 7: Succinyl-CoA <=> Succinate. ATP + Succinate + CoA <=> ADP + Orthophosphate + Succinyl-CoA (R00405, EC 6.2.1.5). Catalysed by succinyl-CoA synthetase alpha subunit: sucD (EG350_15150); succinyl-CoA synthetase beta subunit: EG350_03145.
Step 8: Succinate <=> Fumarate. Quinone + Succinate <=> Hydroquinone + Fumarate (R02164, EC 1.3.5.1). Catalysed by succinate dehydrogenase flavoprotein subunit: EG350_02365; succinate dehydrogenase iron-sulfur subunit: EG350_02370, EG350_10830; succinate dehydrogenase cytochrome b subunit: EG350_02360.
Step 9: Fumarate <=> (S)-Malate. (S)-Malate <=> Fumarate + H2O (R01082, EC 4.2.1.2). Catalysed by fumarate hydratase, class I: EG350_00960; fumarate hydratase, class II: fumC (EG350_00955).
Step 10: (S)-Malate => Oxaloacetate. (S)-Malate + NAD+ <=> Oxaloacetate + NADH + H+ (R00342, EC 1.1.1.37). Catalysed by malate dehydrogenase: EG350_14910. Alternatively: (S)-Malate + Quinone <=> Oxaloacetate + Hydroquinone (R00361, EC 1.1.5.4). Catalysed by malate dehydrogenase (quinone): mqo (EG350_04280).

## Glycine cleavage system (module M00621, complete in this genome)
Step 1: Glycine + Lipoylprotein <=> [Protein]-S8-aminomethyldihydrolipoyllysine + CO2 (R03425, EC 1.4.4.2). Catalysed by glycine cleavage system P protein (glycine dehydrogenase): gcvP (EG350_08665).
Step 2: [Protein]-S8-aminomethyldihydrolipoyllysine + Tetrahydrofolate <=> Dihydrolipoylprotein + 5,10-Methylenetetrahydrofolate + Ammonia (R04125, EC 2.1.2.10). Catalysed by glycine cleavage system T protein (aminomethyltransferase): gcvT (EG350_12710).
Step 3: Dihydrolipoylprotein => Lipoylprotein. Dihydrolipoylprotein + NAD+ <=> Lipoylprotein + NADH + H+ (R03815, EC 1.8.1.4). Catalysed by dihydrolipoyl dehydrogenase: lpdA.
Step 4: From the substrate of step 2: Glycine + Tetrahydrofolate => Ammonia + 5,10-Methylenetetrahydrofolate. Glycine + Tetrahydrofolate + NAD+ <=> 5,10-Methylenetetrahydrofolate + Ammonia + CO2 + NADH + H+ (R01221, EC 1.4.1.27). Catalysed by glycine cleavage system P protein (glycine dehydrogenase): gcvP; dihydrolipoyl dehydrogenase: lpdA; glycine cleavage system T protein (aminomethyltransferase): gcvT; glycine cleavage system H protein: gcvH (EG350_16895).

## Reductive pentose phosphate cycle (Calvin cycle) (module M00165, partly present)
Step 1: CO2 + D-Ribulose 1,5-bisphosphate => 3-Phospho-D-glycerate. Reaction R00024. No gene is listed for this step.
Step 2: 3-Phospho-D-glycerate <=> 3-Phospho-D-glyceroyl phosphate. Reaction R01512 (pgk), as in step 7 of module M00001.
Step 3: 3-Phospho-D-glyceroyl phosphate <=> D-Glyceraldehyde 3-phosphate. Reaction R01061 (gap), as in step 6 of module M00001.
Step 4: D-Glyceraldehyde 3-phosphate <=> Glycerone phosphate. Reaction R01015 (EG350_13415), as in step 5 of module M00001.
Step 5: D-Glyceraldehyde 3-phosphate + Glycerone phosphate <=> D-Fructose 1,6-bisphosphate. Reaction R01068 (EG350_00455), as in step 4 of module M00001.
Step 6: D-Fructose 1,6-bisphosphate => D-Fructose 6-phosphate. D-Fructose 1,6-bisphosphate + H2O <=> D-Fructose 6-phosphate + Orthophosphate (R00762, EC 3.1.3.11). Catalysed by fructose-1,6-bisphosphatase I: EG350_14510.
Step 7: D-Fructose 6-phosphate + D-Glyceraldehyde 3-phosphate <=> D-Erythrose 4-phosphate + D-Xylulose 5-phosphate. Reaction R01067 (EG350_05085, EG350_05090), as in step 8 of module M00004.
Step 8: D-Erythrose 4-phosphate + Glycerone phosphate => Sedoheptulose 1,7-bisphosphate. Sedoheptulose 1,7-bisphosphate <=> Glycerone phosphate + D-Erythrose 4-phosphate (R01829, EC 4.1.2.13). Catalysed by fructose-bisphosphate aldolase, class II: EG350_00455.
Step 9: From the product of step 7: D-Erythrose 4-phosphate + D-Fructose 6-phosphate <=> Sedoheptulose 7-phosphate + D-Glyceraldehyde 3-phosphate. Reaction R08575 (fsa), as in step 7 of module M00004.
Step 10: From the product of step 8: Sedoheptulose 1,7-bisphosphate => Sedoheptulose 7-phosphate. Reaction R01845. No gene is listed for this step.
Step 11: Sedoheptulose 7-phosphate + D-Glyceraldehyde 3-phosphate <=> D-Ribose 5-phosphate + D-Xylulose 5-phosphate. Reaction R01641 (EG350_05085, EG350_05090), as in step 6 of module M00004.
Step 12: D-Ribose 5-phosphate <=> D-Ribulose 5-phosphate. Reaction R01056 (rpiB), as in step 5 of module M00004.
Step 13: From the product of step 11: D-Xylulose 5-phosphate <=> D-Ribulose 5-phosphate. Reaction R01529 (EG350_10750), as in step 4 of module M00004.
Step 14: D-Ribulose 5-phosphate => D-Ribulose 1,5-bisphosphate. Reaction R01523. No gene is listed for this step.

## Semi-phosphorylative Entner-Doudoroff pathway, gluconate => glycerate-3P (module M00308, partly present)
Step 1: D-Gluconic acid => 2-Dehydro-3-deoxy-D-gluconate. Reaction R01538. No gene is listed for this step.
Step 2: 2-Dehydro-3-deoxy-D-gluconate => 2-Dehydro-3-deoxy-6-phospho-D-gluconate. ATP + 2-Dehydro-3-deoxy-D-gluconate <=> ADP + 2-Dehydro-3-deoxy-6-phospho-D-gluconate (R01541, EC 2.7.1.45). Catalysed by 2-dehydro-3-deoxygluconokinase: EG350_04015.
Step 3: 2-Dehydro-3-deoxy-6-phospho-D-gluconate <=> D-Glyceraldehyde 3-phosphate + Pyruvate (R05605, EC 4.1.2.14). Catalysed by 2-dehydro-3-deoxyphosphogluconate aldolase / (4S)-4-hydroxy-2-oxoglutarate aldolase: EG350_04020.
Step 4: D-Glyceraldehyde 3-phosphate <=> 3-Phospho-D-glyceroyl phosphate. Reaction R01061 (gap), as in step 6 of module M00001.
Step 5: 3-Phospho-D-glyceroyl phosphate <=> 3-Phospho-D-glycerate. Reaction R01512 (pgk), as in step 7 of module M00001.

## Serine biosynthesis, glycerate-3P => serine (module M00020, partly present)
Step 1: 3-Phospho-D-glycerate => 3-Phosphonooxypyruvate. 3-Phospho-D-glycerate + NAD+ <=> 3-Phosphonooxypyruvate + NADH + H+ (R01513, EC 1.1.1.95). Catalysed by D-3-phosphoglycerate dehydrogenase / 2-oxoglutarate reductase: EG350_01405, EG350_11120, EG350_12690.
Step 2: 3-Phosphonooxypyruvate => O-Phospho-L-serine. O-Phospho-L-serine + 2-Oxoglutarate <=> 3-Phosphonooxypyruvate + L-Glutamate (R04173, EC 2.6.1.52). Catalysed by phosphoserine aminotransferase: serC (EG350_11115).
Step 3: O-Phospho-L-serine => L-Serine. Reaction R00582. No gene is listed for this step.

## C4-dicarboxylic acid cycle, phosphoenolpyruvate carboxykinase type (module M00170, partly present)
Step 1: Phosphoenolpyruvate => Oxaloacetate. Orthophosphate + Oxaloacetate <=> H2O + Phosphoenolpyruvate + CO2 (R00345, EC 4.1.1.31). Catalysed by phosphoenolpyruvate carboxylase: EG350_12455.
Step 2: Oxaloacetate <=> L-Aspartate. Reaction R00355. No gene is listed for this step.
Step 3: L-Aspartate <=> Oxaloacetate. Reaction R00355. No gene is listed for this step.
Step 4: Oxaloacetate => Phosphoenolpyruvate. ATP + Oxaloacetate <=> ADP + Phosphoenolpyruvate + CO2 (R00341, EC 4.1.1.49). Catalysed by phosphoenolpyruvate carboxykinase (ATP): pckA (EG350_18430).

## Propanoyl-CoA metabolism, propanoyl-CoA => succinyl-CoA (module M00741, partly present)
Step 1: Propanoyl-CoA => (S)-Methylmalonyl-CoA. Reaction R01859. No gene is listed for this step.
Step 2: (S)-Methylmalonyl-CoA => (R)-Methylmalonyl-CoA. (R)-Methylmalonyl-CoA <=> (S)-Methylmalonyl-CoA (R02765, EC 5.1.99.1). Catalysed by methylmalonyl-CoA/ethylmalonyl-CoA epimerase: mce (EG350_16405).
Step 3: (R)-Methylmalonyl-CoA <=> Succinyl-CoA (R00833, EC 5.4.99.2). Catalysed by methylmalonyl-CoA mutase: EG350_00985, EG350_09485.

## Further reactions
  Acetyl-CoA => Malonyl-CoA. ATP + Acetyl-CoA + HCO3- <=> ADP + Orthophosphate + Malonyl-CoA (R00742, EC 6.4.1.2). Catalysed by acetyl-CoA carboxylase, biotin carboxylase subunit: accC (EG350_02080); acetyl-CoA carboxylase carboxyl transferase subunit alpha: EG350_02025; acetyl-CoA carboxylase carboxyl transferase subunit beta: accD (EG350_00450); acetyl-CoA carboxylase biotin carboxyl carrier protein: accB (EG350_02085).
  Crotonoyl-CoA <=> (S)-3-Hydroxybutanoyl-CoA. (S)-3-Hydroxybutanoyl-CoA <=> Crotonoyl-CoA + H2O (R03026, EC 4.2.1.150). Catalysed by short-chain-enoyl-CoA hydratase: EG350_01440.
  (S)-3-Hydroxybutanoyl-CoA <=> Acetoacetyl-CoA. (S)-3-Hydroxybutanoyl-CoA + NAD+ <=> Acetoacetyl-CoA + NADH + H+ (R01975, EC 1.1.1.35). Catalysed by 3-hydroxyacyl-CoA dehydrogenase: EG350_10520.
  Acetoacetyl-CoA <=> Acetyl-CoA. 2 Acetyl-CoA <=> CoA + Acetoacetyl-CoA (R00238, EC 2.3.1.9). Catalysed by acetyl-CoA C-acetyltransferase: EG350_09565, EG350_18985.
  (2S)-Ethylmalonyl-CoA <=> (2R)-Ethylmalonyl-CoA (R09979, EC 5.1.99.1). Catalysed by methylmalonyl-CoA/ethylmalonyl-CoA epimerase: mce.
  Hydrogen peroxide => Oxygen. 2 Hydrogen peroxide <=> Oxygen + 2 H2O (R00009, EC 1.11.1.6). Catalysed by catalase: EG350_01445, EG350_10645.
  Glycine => L-Serine. 5,10-Methylenetetrahydrofolate + Glycine + H2O <=> Tetrahydrofolate + L-Serine (R00945, EC 2.1.2.1). Catalysed by glycine hydroxymethyltransferase: EG350_15295.
  Coenzyme M 7-mercaptoheptanoylthreonine-phosphate heterodisulfide => Coenzyme B + Coenzyme M. Coenzyme M 7-mercaptoheptanoylthreonine-phosphate heterodisulfide + Dihydromethanophenazine <=> Coenzyme B + Coenzyme M + Methanophenazine (R04540, EC 1.8.98.1). Catalysed by heterodisulfide reductase subunit D: EG350_01140.
  Acetate => Acetyl-CoA. ATP + Acetate + CoA <=> AMP + Diphosphate + Acetyl-CoA (R00235, EC 6.2.1.1). Catalysed by acetyl-CoA synthetase: acs (EG350_12315).
  10-Formyltetrahydrofolate => 5,10-Methenyltetrahydrofolate. 5,10-Methenyltetrahydrofolate + H2O <=> 10-Formyltetrahydrofolate + H+ (R01655, EC 3.5.4.9). Catalysed by methylenetetrahydrofolate dehydrogenase (NADP+) / methenyltetrahydrofolate cyclohydrolase: EG350_01070.
  5,10-Methenyltetrahydrofolate => 5,10-Methylenetetrahydrofolate. 5,10-Methylenetetrahydrofolate + NADP+ <=> 5,10-Methenyltetrahydrofolate + NADPH (R01220, EC 1.5.1.5). Catalysed by methylenetetrahydrofolate dehydrogenase (NADP+) / methenyltetrahydrofolate cyclohydrolase: EG350_01070.
  5,10-Methylenetetrahydrofolate => 5-Methyltetrahydrofolate. 5-Methyltetrahydrofolate + NAD+ <=> 5,10-Methylenetetrahydrofolate + NADH + H+ (R07168, EC 1.5.1.54). Catalysed by methylenetetrahydrofolate reductase (NADH): metF (EG350_17850).
  (S)-Malate <=> Pyruvate + CO2. (S)-Malate + NADP+ <=> Pyruvate + CO2 + NADPH + H+ (R00216, EC 1.1.1.40). Catalysed by malate dehydrogenase (oxaloacetate-decarboxylating)(NADP+): EG350_16910.
  L-Serine => O-Acetyl-L-serine. L-Serine + Acetyl-CoA <=> O-Acetyl-L-serine + CoA (R00586, EC 2.3.1.30). Catalysed by serine O-acetyltransferase: EG350_18625.
  D-Ribose 5-phosphate <=> 5-Phospho-alpha-D-ribose 1-diphosphate. ATP + D-Ribose 5-phosphate <=> AMP + 5-Phospho-alpha-D-ribose 1-diphosphate (R01049, EC 2.7.6.1). Catalysed by ribose-phosphate pyrophosphokinase: EG350_00925.
  (Z)-But-2-ene-1,2,3-tricarboxylate <=> (2S,3R)-3-Hydroxybutane-1,2,3-tricarboxylate. (2S,3R)-3-Hydroxybutane-1,2,3-tricarboxylate <=> (Z)-But-2-ene-1,2,3-tricarboxylate + H2O (R04425, EC 4.2.1.99). Catalysed by aconitate hydratase A / 2-methylisocitrate dehydratase: EG350_01375.
  Pyruvate => Acetyl-CoA. Pyruvate + CoA + NAD+ <=> Acetyl-CoA + CO2 + NADH + H+ (R00209, EC 1.2.1.104). Catalysed by pyruvate dehydrogenase E1 component subunit alpha: pdhA (EG350_09890); pyruvate dehydrogenase E1 component subunit beta: EG350_15540; dihydrolipoyl dehydrogenase: lpdA; pyruvate dehydrogenase E2 component (dihydrolipoyllysine-residue acetyltransferase): EG350_09895.
  (S)-3-Hydroxybutanoyl-CoA <=> Acetoacetyl-CoA. (S)-3-Hydroxybutanoyl-CoA + NADP+ <=> Acetoacetyl-CoA + NADPH + H+ (R01976, EC 1.1.1.157). Catalysed by 3-hydroxybutyryl-CoA dehydrogenase: EG350_08410, EG350_17525.
  D-Glyceraldehyde 3-phosphate => 3-Phospho-D-glycerate. D-Glyceraldehyde 3-phosphate + NADP+ + H2O <=> 3-Phospho-D-glycerate + NADPH + H+ (R01058, EC 1.2.1.9). Catalysed by glyceraldehyde-3-phosphate dehydrogenase (NADP+): EG350_13115.
  2-Oxoglutarate => Succinyl-CoA. 2-Oxoglutarate + CoA + NAD+ <=> Succinyl-CoA + CO2 + NADH + H+ (R08549, EC 1.2.1.105). Catalysed by 2-oxoglutarate dehydrogenase E1 component: EG350_09315; dihydrolipoyl dehydrogenase: lpdA; 2-oxoglutarate dehydrogenase E2 component (dihydrolipoamide succinyltransferase): odhB, EG350_09375.
  alpha-D-Glucose 6-phosphate <=> beta-D-Fructose 6-phosphate (R02740, EC 5.3.1.9). Catalysed by glucose-6-phosphate isomerase: EG350_01085.
  L-Serine => Ammonia + Pyruvate. L-Serine <=> Pyruvate + Ammonia (R00220, EC 4.3.1.17). Catalysed by L-serine dehydratase: EG350_13480.
  Links beta-D-Glucose and D-Glucono-1,5-lactone. beta-D-Glucose + NAD+ <=> D-Glucono-1,5-lactone + NADH + H+ (R01520, EC 1.1.1.47). Catalysed by glucose 1-dehydrogenase: EG350_04300.
  D-Glucono-1,5-lactone => D-Gluconic acid. D-Glucono-1,5-lactone + H2O <=> D-Gluconic acid (R01519, EC 3.1.1.17). Catalysed by gluconolactonase: EG350_13220.
  Links beta-D-Glucose and D-Glucono-1,5-lactone. beta-D-Glucose + NADP+ <=> D-Glucono-1,5-lactone + NADPH + H+ (R01521, EC 1.1.1.47). Catalysed by glucose 1-dehydrogenase: EG350_04300.

## Modules complete in this genome
  Citrate cycle, first carbon oxidation, oxaloacetate => 2-oxoglutarate (M00010)
  Citrate cycle, second carbon oxidation, 2-oxoglutarate => oxaloacetate (M00011)
  Glycolysis, core module involving three-carbon compounds (M00002)
  Pentose phosphate pathway (Pentose phosphate cycle) (M00004)
  PRPP biosynthesis, ribose-5P => PRPP (M00005)
  Pentose phosphate pathway, oxidative phase, glucose-6P => ribulose-5P (M00006)
  Glycolysis (Embden-Meyerhof pathway), glucose => pyruvate (M00001)
  Pentose phosphate pathway, non-oxidative phase, fructose-6P => ribose-5P (M00007)
  Citrate cycle (TCA cycle, Krebs cycle) (M00009)
  Glycine cleavage system (M00621)
  CAM (Crassulacean acid metabolism), dark (M00168)
  Pyruvate oxidation, pyruvate => acetyl-CoA (M00307)
